A KEGG organism pathway
Organism: Bacillus cereus AH187 (Prokaryotes > Bacteria > Bacilli > Bacillus)
Genes are placed on KEGG's reference pathway by orthology. The organism may not use every step.
Only part of this genome's gene assignments is listed here.

[Reaction sequence 1 (genes listed for only part of it)]
Step 1: D-Glucose 1-phosphate => UDP-glucose. UTP + D-Glucose 1-phosphate <=> Diphosphate + UDP-glucose (R00289, EC 2.7.7.9). Catalysed by UTP--glucose-1-phosphate uridylyltransferase: gtaB (BCAH187_A5063), galU (BCAH187_A5449).
Step 2: UDP-glucose => Amylose. Reaction R00292.
Step 3: From the substrate of step 1: D-Glucose 1-phosphate => ADP-glucose. ATP + D-Glucose 1-phosphate <=> Diphosphate + ADP-glucose (R00948, EC 2.7.7.27). Catalysed by glucose-1-phosphate adenylyltransferase: glgD (BCAH187_A5007), glgC (BCAH187_A5008).
Step 4: ADP-glucose => Amylose. ADP-glucose + Amylose <=> ADP + Amylose (R02421, EC 2.4.1.21). Catalysed by starch synthase: glgA (BCAH187_A5006).
Step 5: Amylose <=> Starch (R02110, EC 2.4.1.18). Catalysed by 1,4-alpha-glucan branching enzyme: glgB (BCAH187_A5009).

[Reaction sequence 2]
Step 1: Starch => D-Glucose 1-phosphate. Starch + Orthophosphate <=> Amylose + D-Glucose 1-phosphate (R02111, EC 2.4.1.1). Catalysed by glycogen phosphorylase: glgP (BCAH187_A5005); pullulanase: pulA (BCAH187_A2786), BCAH187_A4837.
Step 2: D-Glucose 1-phosphate <=> D-Glucose 6-phosphate (R08639, EC 5.4.2.2). Catalysed by phosphoglucomutase: BCAH187_A5064.

[Further reactions]
  D-Glucose 1-phosphate => CDP-glucose. CTP + D-Glucose 1-phosphate <=> Diphosphate + CDP-glucose (R00956, EC 2.7.7.33). Catalysed by glucose-1-phosphate cytidylyltransferase: rfbF (BCAH187_A3399).
  D-Glucose => D-Glucose 6-phosphate. ATP + D-Glucose <=> ADP + D-Glucose 6-phosphate (R00299, EC 2.7.1.2). Catalysed by glucokinase: BCAH187_A2107, glcK (BCAH187_A4396).
  D-Glucose 6-phosphate <=> D-Fructose 6-phosphate (R00771, EC 5.3.1.9). Catalysed by glucose-6-phosphate isomerase: pgi (BCAH187_A5042).
  alpha,alpha'-Trehalose 6-phosphate => D-Glucose + D-Glucose 6-phosphate. H2O + alpha,alpha'-Trehalose 6-phosphate <=> D-Glucose + D-Glucose 6-phosphate (R00837, EC 3.2.1.93). Catalysed by trehalose-6-phosphate hydrolase: treC (BCAH187_A0761).
  alpha,alpha-Trehalose => alpha,alpha'-Trehalose 6-phosphate. alpha,alpha-Trehalose + Protein N(pi)-phospho-L-histidine <=> alpha,alpha'-Trehalose 6-phosphate + Protein histidine (R02780, EC 2.7.1.201). Catalysed by trehalose PTS system EIIBC or EIIBCA component: treB (BCAH187_A0760).
  Cellobiose => 6-Phospho-beta-D-glucosyl-(1,4)-D-glucose. Protein N(pi)-phospho-L-histidine + Cellobiose <=> Protein histidine + 6-Phospho-beta-D-glucosyl-(1,4)-D-glucose (R11172, EC 2.7.1.205). Catalysed by cellobiose PTS system EIIA component: celC1 (BCAH187_A0953), celC2 (BCAH187_A5374), celC3 (BCAH187_A5381); cellobiose PTS system EIIB component: celA1 (BCAH187_A0954), BCAH187_A2558, celA2 (BCAH187_A5376), celA3 (BCAH187_A5383); cellobiose PTS system EIIC component: BCAH187_A2559.
  6-Phospho-beta-D-glucosyl-(1,4)-D-glucose => D-Glucose 6-phosphate + D-Glucose. 6-Phospho-beta-D-glucosyl-(1,4)-D-glucose + H2O <=> D-Glucose + D-Glucose 6-phosphate (R00839, EC 3.2.1.86). Catalysed by 6-phospho-beta-glucosidase: celF (BCAH187_A5373).
  Starch <=> Dextrin + Maltose (R02112, EC 3.2.1.133). Catalysed by cyclomaltodextrinase / maltogenic alpha-amylase / neopullulanase: BCAH187_A4139.
  Maltose => D-Glucose. Maltose + H2O <=> 2 D-Glucose (R00028, EC 3.2.1.20). Catalysed by alpha-glucosidase: BCAH187_A0470.
  Maltose => Maltose 6'-phosphate. Protein N(pi)-phospho-L-histidine + Maltose <=> Protein histidine + Maltose 6'-phosphate (R04111, EC 2.7.1.208). Catalysed by maltose PTS system EIICB or EIICBA component: BCAH187_A0471.
  Maltose 6'-phosphate => Maltose. Maltose 6'-phosphate + H2O <=> Maltose + Orthophosphate (R10486, EC 3.1.3.90). Catalysed by maltose 6'-phosphate phosphatase: BCAH187_A0472.
  Dextrin => D-Glucose. Dextrin + H2O <=> D-Glucose + Dextrin (R01791, EC 3.2.1.10). Catalysed by oligo-1,6-glucosidase: malL (BCAH187_A4140).
  Cyclomaltodextrin => Maltodextrin. Cyclomaltodextrin + H2O <=> Maltodextrin (R03122, EC 3.2.1.54). Catalysed by cyclomaltodextrinase / maltogenic alpha-amylase / neopullulanase: BCAH187_A4139.
  Maltodextrin => Maltose. Maltodextrin + H2O <=> Maltose (R11262, EC 3.2.1.133). Catalysed by cyclomaltodextrinase / maltogenic alpha-amylase / neopullulanase: BCAH187_A4139.
  Sucrose => D-Glucose + D-Fructose. Sucrose + H2O <=> D-Fructose + D-Glucose (R00801, EC 3.2.1.10, 3.2.1.20, 3.2.1.26). Catalysed by oligo-1,6-glucosidase: malL; alpha-glucosidase: BCAH187_A0470; beta-fructofuranosidase: scrB (BCAH187_A0916).
  D-Fructose => D-Fructose 6-phosphate. ATP + D-Fructose <=> ADP + D-Fructose 6-phosphate (R00760, EC 2.7.1.4). Catalysed by fructokinase: scrK (BCAH187_A0915).
  Sucrose => Sucrose 6-phosphate. Sucrose + Protein N(pi)-phospho-L-histidine <=> Sucrose 6-phosphate + Protein histidine (R00811, EC 2.7.1.211). Catalysed by sucrose PTS system EIIBCA or EIIBC component: scrA (BCAH187_A0917), BCAH187_A0988.
  Sucrose 6-phosphate => D-Fructose + D-Glucose 6-phosphate. Sucrose 6-phosphate + H2O <=> D-Fructose + D-Glucose 6-phosphate (R03921, EC 3.2.1.26). Catalysed by beta-fructofuranosidase: scrB.
  Isomaltose => D-Glucose. Isomaltose + H2O <=> alpha-D-Glucose + D-Glucose (R01718, EC 3.2.1.10). Catalysed by oligo-1,6-glucosidase: malL.

This pathway is Starch and sucrose metabolism - Bacillus cereus AH187.
KEGG pathway bcr00500
Class: Metabolism > Carbohydrate metabolism

[Modules complete in this genome]
  Glycogen biosynthesis, glucose-1P => glycogen/starch (M00854)
